Lysine biosynthesis in Levilactobacillus brevis
Subsystem of Lactobacillus brevis strain NPS-QW-145 (Tjmoutinho/Lactobacillus), a genome-scale metabolic model of Levilactobacillus brevis. It holds 3 reactions.
The model file names no subsystems; reactions are grouped by the subsystem or pathway that their identifiers have in BiGG, VMH, KEGG or MetaCyc, so a group may be only a fragment of its pathway.

1. rxn03012 (rxn03012_c), EC 3.5.99.-
   L-2-Amino-6-oxopimelate => H2O + H+ + tetrahydrodipicolinate  (cytosol)

2. UDP-N-acetylmuramoyl-L-alanyl-D-glutamate:(L)-meso-2,6-diaminoheptanedioate gamma-ligase (ADP-forming) (rxn02011_c), EC 6.3.2.13
   ATP + meso-2,6-Diaminopimelate + UDP-N-acetylmuramoyl-L-alanyl-D-glutamate => ADP + Phosphate + H+ + UDP-N-acetylmuramoyl-L-alanyl-D-gamma-glutamyl-meso-2-6-diaminopimelate  (cytosol)

3. UDP-N-acetylmuramoyl-L-alanyl-D-glutamyl-meso-2,6-diaminoheptanedioate:D-alanyl-D-alanine ligase(ADP-forming) (rxn03164_c), EC 6.3.2.10, 6.3.2.15
   ATP + Ala-Ala + UDP-N-acetylmuramoyl-L-alanyl-D-gamma-glutamyl-meso-2-6-diaminopimelate => ADP + Phosphate + H+ + UDP-N-acetylmuramoyl-L-alanyl-D-glutamyl-6-carboxy-L-lysyl-D-alanyl- D-alanine  (cytosol)